Pathway: Folate biosynthesis - Oceanimonas sp. AH20CE76
KEGG pathway ocj00790
Organism: Oceanimonas sp. AH20CE76 (Prokaryotes > Bacteria > other Gammaproteobacteria > Oceanimonas)
Genes are placed on KEGG's reference pathway by orthology. The organism may not use every step.
Only part of this genome's gene assignments is listed here.
Class: Metabolism > Metabolism of cofactors and vitamins

PreQ1 biosynthesis, GTP => 7-Aminomethyl-7-deazaguanine (module M00988, complete in this genome)
Step 1: GTP => Formamidopyrimidine nucleoside triphosphate. Reaction R00428.
Step 2: Formamidopyrimidine nucleoside triphosphate => 2,5-Diaminopyrimidine nucleoside triphosphate. Reaction R05046.
Step 3: 2,5-Diaminopyrimidine nucleoside triphosphate => 2,5-Diamino-6-(5'-triphosphoryl-3',4'-trihydroxy-2'-oxopentyl)-amino-4-oxopyrimidine. Reaction R05048.
Step 4: 2,5-Diamino-6-(5'-triphosphoryl-3',4'-trihydroxy-2'-oxopentyl)-amino-4-oxopyrimidine => 7,8-Dihydroneopterin 3'-triphosphate. Reaction R04639.
Step 5: 7,8-Dihydroneopterin 3'-triphosphate => 6-Carboxy-5,6,7,8-tetrahydropterin. 7,8-Dihydroneopterin 3'-triphosphate + H2O <=> 6-Carboxy-5,6,7,8-tetrahydropterin + Acetaldehyde + Triphosphate (R09959, EC 4.1.2.50). Catalysed by 6-pyruvoyltetrahydropterin/6-carboxytetrahydropterin synthase: queD (N2M06_09635).
Step 6: 6-Carboxy-5,6,7,8-tetrahydropterin => 7-Carboxy-7-carbaguanine. 6-Carboxy-5,6,7,8-tetrahydropterin <=> 7-Carboxy-7-carbaguanine + Ammonia (R10002, EC 4.3.99.3). Catalysed by 7-carboxy-7-deazaguanine synthase: queE (N2M06_09630).
Step 7: 7-Carboxy-7-carbaguanine => 7-Cyano-7-carbaguanine. 2 ATP + Ammonia + 7-Carboxy-7-carbaguanine <=> 2 AMP + 2 Diphosphate + 7-Cyano-7-carbaguanine (R09978, EC 6.3.4.20). Catalysed by 7-cyano-7-deazaguanine synthase: queC (N2M06_09640).
Step 8: 7-Cyano-7-carbaguanine => 7-Aminomethyl-7-carbaguanine. 7-Aminomethyl-7-carbaguanine + 2 NADP+ <=> 7-Cyano-7-carbaguanine + 2 NADPH + 2 H+ (R07605, EC 1.7.1.13). Catalysed by 7-cyano-7-deazaguanine reductase: queF (N2M06_05280).

Tetrahydrofolate biosynthesis, mediated by ribA and trpF, GTP => THF (module M00840, partly present)
Step 1: GTP => 2,5-Diamino-6-(5-phospho-D-ribosylamino)pyrimidin-4(3H)-one. GTP + 4 H2O <=> Formate + 2,5-Diamino-6-(5-phospho-D-ribosylamino)pyrimidin-4(3H)-one + 2 Orthophosphate (R00425, EC 3.5.4.25). Catalysed by GTP cyclohydrolase II: ribA (N2M06_09380); 3,4-dihydroxy 2-butanone 4-phosphate synthase / GTP cyclohydrolase II: ribBA (N2M06_12135).
Step 2: 2,5-Diamino-6-(5-phospho-D-ribosylamino)pyrimidin-4(3H)-one => Dihydroneopterin phosphate. Reaction R11072.
Step 3: Dihydroneopterin phosphate => 7,8-Dihydroneopterin. Reaction R04621.
Step 4: 7,8-Dihydroneopterin => 6-(Hydroxymethyl)-7,8-dihydropterin. 7,8-Dihydroneopterin <=> Glycolaldehyde + 6-(Hydroxymethyl)-7,8-dihydropterin (R03504, EC 4.1.2.25). Catalysed by 7,8-dihydroneopterin aldolase/epimerase/oxygenase: folB (N2M06_02855).
Step 5: 6-(Hydroxymethyl)-7,8-dihydropterin => 6-Hydroxymethyl-7,8-dihydropterin diphosphate. ATP + 6-(Hydroxymethyl)-7,8-dihydropterin <=> AMP + 6-Hydroxymethyl-7,8-dihydropterin diphosphate (R03503, EC 2.7.6.3). Catalysed by 2-amino-4-hydroxy-6-hydroxymethyldihydropteridine diphosphokinase: folK (N2M06_14700).
Step 6: From the product of step 4: 6-(Hydroxymethyl)-7,8-dihydropterin => Dihydropteroate. 6-(Hydroxymethyl)-7,8-dihydropterin + 4-Aminobenzoate <=> Dihydropteroate + H2O (R03066, EC 2.5.1.15). Catalysed by dihydropteroate synthase: folP (N2M06_10550); dihydropteroate synthase type 2: sul2 (N2M06_08820).
Step 7: From the product of step 5: 6-Hydroxymethyl-7,8-dihydropterin diphosphate => Dihydropteroate. 6-Hydroxymethyl-7,8-dihydropterin diphosphate + 4-Aminobenzoate <=> Diphosphate + Dihydropteroate (R03067, EC 2.5.1.15). Catalysed by dihydropteroate synthase: folP; dihydropteroate synthase type 2: sul2.
Step 8: Dihydropteroate => Dihydrofolate. Reaction R02237.
Step 9: Dihydrofolate <=> Tetrahydrofolate. Tetrahydrofolate + NAD+ <=> Dihydrofolate + NADH + H+ (R00936, EC 1.5.1.3). Catalysed by dihydrofolate reductase: folA (N2M06_12530). Alternatively: Tetrahydrofolate + NADP+ <=> Dihydrofolate + NADPH + H+ (R00939, EC 1.5.1.3). Catalysed by dihydrofolate reductase: folA.

Molybdenum cofactor biosynthesis, GTP => molybdenum cofactor (module M00880, partly present)
Step 1: GTP => (8S)-3',8-Cyclo-7,8-dihydroguanosine 5'-triphosphate. GTP + S-Adenosyl-L-methionine + Reduced acceptor <=> (8S)-3',8-Cyclo-7,8-dihydroguanosine 5'-triphosphate + 5'-Deoxyadenosine + L-Methionine + Acceptor (R09394, EC 4.1.99.22). Catalysed by GTP 3',8-cyclase: moaA (N2M06_06925).
Step 2: (8S)-3',8-Cyclo-7,8-dihydroguanosine 5'-triphosphate => Precursor Z. (8S)-3',8-Cyclo-7,8-dihydroguanosine 5'-triphosphate + H2O <=> Precursor Z + Diphosphate (R11372, EC 4.6.1.17). Catalysed by cyclic pyranopterin monophosphate synthase: moaC (N2M06_06960).
Step 3: Precursor Z => Molybdopterin. Precursor Z + 2 Thiocarboxy-[sulfur-carrier protein] <=> Molybdopterin + 2 Sulfur-carrier protein (R09395, EC 2.8.1.12). Catalysed by molybdopterin synthase catalytic subunit: moaE (N2M06_06970).
Step 4: Molybdopterin => Adenylated molybdopterin. ATP + Molybdopterin <=> Diphosphate + Adenylated molybdopterin (R09726, EC 2.7.7.75). Catalysed by molybdopterin adenylyltransferase: moaB (N2M06_06955).
Step 5: Adenylated molybdopterin => Molybdoenzyme molybdenum cofactor. Reaction R09735.

Further reactions
- 7,8-Dihydroneopterin 3'-triphosphate => 6-Pyruvoyltetrahydropterin. 7,8-Dihydroneopterin 3'-triphosphate <=> 6-Pyruvoyltetrahydropterin + Triphosphate (R04286, EC 4.2.3.12). Catalysed by 6-pyruvoyltetrahydropterin/6-carboxytetrahydropterin synthase: queD.
- 7,8-Dihydroneopterin => 7,8-Dihydroxanthopterin. 7,8-Dihydroneopterin + Oxygen <=> 7,8-Dihydroxanthopterin + Formate + Glycolaldehyde (R11037, EC 1.13.11.81). Catalysed by 7,8-dihydroneopterin aldolase/epimerase/oxygenase: folB.
- 7,8-Dihydroneopterin <=> 7,8-Dihydromonapterin (R11073, EC 5.1.99.8). Catalysed by 7,8-dihydroneopterin aldolase/epimerase/oxygenase: folB.
- Dihydrofolate <=> Folate. Dihydrofolate + NAD+ <=> Folate + NADH + H+ (R02235, EC 1.5.1.3). Catalysed by dihydrofolate reductase: folA.
- Folate => Tetrahydrofolate. Tetrahydrofolate + 2 NAD+ <=> Folate + 2 NADH + 2 H+ (R00937, EC 1.5.1.3). Catalysed by dihydrofolate reductase: folA.
- Folate => Tetrahydrofolate. Tetrahydrofolate + 2 NADP+ <=> Folate + 2 NADPH + 2 H+ (R00940, EC 1.5.1.3). Catalysed by dihydrofolate reductase: folA.
- Dihydrofolate <=> Folate. Dihydrofolate + NADP+ <=> Folate + NADPH + H+ (R02236, EC 1.5.1.3). Catalysed by dihydrofolate reductase: folA.
- 7,8-Dihydrobiopterin => Tetrahydrobiopterin. Tetrahydrobiopterin + NADP+ <=> 7,8-Dihydrobiopterin + NADPH + H+ (R11765, EC 1.5.1.3). Catalysed by dihydrofolate reductase: folA.
- Chorismate => 4-Amino-4-deoxychorismate. Chorismate + L-Glutamine <=> 4-Amino-4-deoxychorismate + L-Glutamate (R01716, EC 2.6.1.85). Catalysed by para-aminobenzoate synthetase component I: pabB (N2M06_08520).
- 4-Amino-4-deoxychorismate => 4-Aminobenzoate. 4-Amino-4-deoxychorismate <=> 4-Aminobenzoate + Pyruvate (R05553, EC 4.1.3.38). Catalysed by 4-amino-4-deoxychorismate lyase: pabC (N2M06_08275).

Modules complete in this genome
- PreQ1 biosynthesis, GTP => 7-Aminomethyl-7-deazaguanine (M00988)
